One subsystem of Staphylococcus_aureus_subsp._aureus_NCTC_8325_SEED_model (yw595/SEED), a genome-scale metabolic model of Staphylococcus aureus subsp. aureus NCTC 8325: 3 reactions and 2 genes.

- H2O + Melitose <=> D-Fructose + Melibiose in the cytosol. Raffinose fructohydrolase (EC 3.2.1.26), encoded by peg.2141.
- ATP + D-Fructose <=> ADP + D-fructose-6-phosphate in the cytosol. ATP:D-fructose 6-phosphotransferase (EC 2.7.1.1), encoded by peg.2140.
- H2O + 6-Phosphosucrose <=> D-glucose-6-phosphate + D-Fructose in the cytosol. Sucrose 6-phosphate fructohydrolase (EC 3.2.1.26), encoded by peg.2141.

Genes: peg.2141, peg.2140

Subsystem: Sucrose utilization